Microbial metabolism in diverse environments - Vidua chalybeata (village indigobird)
KEGG pathway vcha01120
Organism: Vidua chalybeata (village indigobird) (Eukaryotes > Animals > Birds > Passeriformes)
Projected from a reference pathway through KEGG orthologs, so not all of it need apply to this organism.
Only part of this genome's gene assignments is listed here.
Class: Pathway map

[Pentose phosphate pathway, oxidative phase, glucose-6P => ribulose-5P (module M00006, complete in this genome)]
1. beta-D-Glucose 6-phosphate <=> D-Glucono-1,5-lactone 6-phosphate. beta-D-Glucose 6-phosphate + NADP+ <=> D-Glucono-1,5-lactone 6-phosphate + NADPH + H+ (R02736, EC 1.1.1.363, 1.1.1.49). Catalysed by hexose-6-phosphate dehydrogenase: H6PD (128798992).
2. D-Glucono-1,5-lactone 6-phosphate <=> 6-Phospho-D-gluconate. D-Glucono-1,5-lactone 6-phosphate + H2O <=> 6-Phospho-D-gluconate (R02035, EC 3.1.1.31). Catalysed by hexose-6-phosphate dehydrogenase: H6PD.
3. 6-Phospho-D-gluconate <=> D-Ribulose 5-phosphate. 6-Phospho-D-gluconate + NADP+ <=> D-Ribulose 5-phosphate + CO2 + NADPH + H+ (R01528, EC 1.1.1.44). Catalysed by 6-phosphogluconate dehydrogenase: PGD (128798970). Alternatively: 6-Phospho-D-gluconate + NAD+ <=> D-Ribulose 5-phosphate + CO2 + NADH + H+ (R10221, EC 1.1.1.343). Catalysed by 6-phosphogluconate dehydrogenase: PGD.

[Further reactions]
* Acetyl-CoA <=> Malonyl-CoA. ATP + Acetyl-CoA + HCO3- <=> ADP + Orthophosphate + Malonyl-CoA (R00742, EC 6.4.1.2). Catalysed by acetyl-CoA carboxylase / biotin carboxylase 2: ACACB (128797086); acetyl-CoA carboxylase / biotin carboxylase 1: ACACA (128798179).
* 3-Hydroxypropionyl-CoA <=> Propenoyl-CoA. 3-Hydroxypropionyl-CoA <=> Propenoyl-CoA + H2O (R03045, EC 4.2.1.17). Catalysed by enoyl-CoA hydratase: ECHS1 (128791609); enoyl-CoA hydratase / 3-hydroxyacyl-CoA dehydrogenase / 3,2-trans-enoyl-CoA isomerase: EHHADH (128793183); enoyl-CoA hydratase / long-chain 3-hydroxyacyl-CoA dehydrogenase: HADHA (128785154).
* Propanoyl-CoA <=> (S)-Methylmalonyl-CoA. ATP + Propanoyl-CoA + HCO3- <=> ADP + Orthophosphate + (S)-Methylmalonyl-CoA (R01859, EC 6.4.1.3). Catalysed by propionyl-CoA carboxylase alpha subunit: PCCA (128783029); propionyl-CoA carboxylase beta subunit: PCCB (128793175).
* (R)-Methylmalonyl-CoA <=> Succinyl-CoA (R00833, EC 5.4.99.2). Catalysed by methylmalonyl-CoA mutase: MMUT (128784909).
* Fumarate <=> (S)-Malate. (S)-Malate <=> Fumarate + H2O (R01082, EC 4.2.1.2). Catalysed by fumarate hydratase, class II: FH (128792187).
* Crotonoyl-CoA <=> (S)-3-Hydroxybutanoyl-CoA. (S)-3-Hydroxybutanoyl-CoA <=> Crotonoyl-CoA + H2O (R03026, EC 4.2.1.17). Catalysed by enoyl-CoA hydratase: ECHS1; enoyl-CoA hydratase / 3-hydroxyacyl-CoA dehydrogenase / 3,2-trans-enoyl-CoA isomerase: EHHADH; enoyl-CoA hydratase / long-chain 3-hydroxyacyl-CoA dehydrogenase: HADHA.
* (S)-3-Hydroxybutanoyl-CoA <=> Acetoacetyl-CoA. (S)-3-Hydroxybutanoyl-CoA + NAD+ <=> Acetoacetyl-CoA + NADH + H+ (R01975, EC 1.1.1.35). Catalysed by 3-hydroxyacyl-CoA dehydrogenase: HADH (128787391); enoyl-CoA hydratase / 3-hydroxyacyl-CoA dehydrogenase / 3,2-trans-enoyl-CoA isomerase: EHHADH.
* Acetoacetyl-CoA <=> Acetyl-CoA. 2 Acetyl-CoA <=> CoA + Acetoacetyl-CoA (R00238, EC 2.3.1.9). Catalysed by acetyl-CoA C-acetyltransferase: ACAT1 (128782233), ACAT2 (128785496).
* Pyruvate <=> Oxaloacetate. ATP + Pyruvate + HCO3- <=> ADP + Orthophosphate + Oxaloacetate (R00344, EC 6.4.1.1). Catalysed by pyruvate carboxylase: PC (128801931).
* Oxaloacetate <=> (S)-Malate. (S)-Malate + NAD+ <=> Oxaloacetate + NADH + H+ (R00342, EC 1.1.1.37). Catalysed by malate dehydrogenase: MDH1 (128785906); malate dehydrogenase: MDH2 (128797898).
* 2-Oxoglutarate <=> Isocitrate. Isocitrate + NADP+ <=> 2-Oxoglutarate + CO2 + NADPH + H+ (R00267, EC 1.1.1.42). Catalysed by isocitrate dehydrogenase: IDH1 (128790830), IDH2 (128794440).
* Isocitrate <=> cis-Aconitate. Isocitrate <=> cis-Aconitate + H2O (R01900, EC 4.2.1.3). Catalysed by aconitate hydratase: ACO2 (128787918), ACO1 (128802500).
* cis-Aconitate <=> Citrate. Citrate <=> cis-Aconitate + H2O (R01325, EC 4.2.1.3). Catalysed by aconitate hydratase: ACO2, ACO1.
* Citrate <=> Acetyl-CoA. ATP + Citrate + CoA <=> ADP + Orthophosphate + Acetyl-CoA + Oxaloacetate (R00352, EC 2.3.3.8). Catalysed by ATP citrate (pro-S)-lyase: ACLY (128800380).
* Isocitrate <=> Oxalosuccinate. Isocitrate + NADP+ <=> Oxalosuccinate + NADPH + H+ (R01899, EC 1.1.1.42). Catalysed by isocitrate dehydrogenase: IDH1, IDH2.
* Oxalosuccinate <=> 2-Oxoglutarate. Oxalosuccinate <=> 2-Oxoglutarate + CO2 (R00268, EC 1.1.1.42). Catalysed by isocitrate dehydrogenase: IDH1, IDH2.
* 2-Oxoglutarate <=> L-Glutamate. L-Glutamate + NADP+ + H2O <=> 2-Oxoglutarate + Ammonia + NADPH + H+ (R00248, EC 1.4.1.3). Catalysed by glutamate dehydrogenase (NAD(P)+): GLUD1 (128791617).
* 3-Phospho-D-glycerate <=> 3-Phospho-D-glyceroyl phosphate. ATP + 3-Phospho-D-glycerate <=> ADP + 3-Phospho-D-glyceroyl phosphate (R01512, EC 2.7.2.3). Catalysed by phosphoglycerate kinase: PGK1 (128795289).
* D-Glyceraldehyde 3-phosphate <=> Glycerone phosphate (R01015, EC 5.3.1.1). Catalysed by triosephosphate isomerase (TIM): TPI1 (128784745).
* D-Glyceraldehyde 3-phosphate + Glycerone phosphate <=> D-Fructose 1,6-bisphosphate. D-Fructose 1,6-bisphosphate <=> Glycerone phosphate + D-Glyceraldehyde 3-phosphate (R01068, EC 4.1.2.13). Catalysed by fructose-bisphosphate aldolase, class I: ALDOC (128798236), ALDOA (128802313).
* D-Erythrose 4-phosphate + Glycerone phosphate <=> Sedoheptulose 1,7-bisphosphate. Sedoheptulose 1,7-bisphosphate <=> Glycerone phosphate + D-Erythrose 4-phosphate (R01829, EC 4.1.2.13). Catalysed by fructose-bisphosphate aldolase, class I: ALDOC, ALDOA.
* D-Ribose 5-phosphate <=> D-Ribulose 5-phosphate (R01056, EC 5.3.1.6). Catalysed by ribose 5-phosphate isomerase A: RPIA (128787316).
* Glutaryl-CoA <=> Crotonoyl-CoA. Glutaryl-CoA + Electron-transferring flavoprotein <=> Crotonoyl-CoA + Reduced electron-transferring flavoprotein + CO2 (R02488, EC 1.3.8.6). Catalysed by glutaryl-CoA dehydrogenase: GCDH (128782621).
* L-2-Aminoadipate <=> 2-Oxoadipate. L-2-Aminoadipate + 2-Oxoglutarate <=> 2-Oxoadipate + L-Glutamate (R01939, EC 2.6.1.39). Catalysed by kynurenine/2-aminoadipate aminotransferase: AADAT (128786877).
* L-Serine <=> Hydroxypyruvate. L-Serine + Glyoxylate <=> Hydroxypyruvate + Glycine (R00588, EC 2.6.1.45). Catalysed by alanine-glyoxylate transaminase / serine-glyoxylate transaminase / serine-pyruvate transaminase: AGXT (128792853).
* Hydroxypyruvate <=> D-Glycerate. D-Glycerate + NAD+ <=> Hydroxypyruvate + NADH + H+ (R01388, EC 1.1.1.81). Catalysed by glyoxylate/hydroxypyruvate reductase: GRHPR (128782445).
* D-Glycerate <=> 2-Phospho-D-glycerate. D-Glycerate + ATP <=> 2-Phospho-D-glycerate + ADP (R08572, EC 2.7.1.165). Catalysed by glycerate 2-kinase: GLYCTK (128793992).
* 5-Carboxy-2-pentenoyl-CoA <=> (3S)-3-Hydroxyadipyl-CoA. 5-Carboxy-2-pentenoyl-CoA + H2O <=> (3S)-3-Hydroxyadipyl-CoA (R06942, EC 4.2.1.17). Catalysed by enoyl-CoA hydratase: ECHS1; enoyl-CoA hydratase / 3-hydroxyacyl-CoA dehydrogenase / 3,2-trans-enoyl-CoA isomerase: EHHADH; enoyl-CoA hydratase / long-chain 3-hydroxyacyl-CoA dehydrogenase: HADHA.
* (3S)-3-Hydroxyadipyl-CoA <=> 3-Oxoadipyl-CoA. (3S)-3-Hydroxyadipyl-CoA + NAD+ <=> 3-Oxoadipyl-CoA + NADH + H+ (R06941, EC 1.1.1.35). Catalysed by 3-hydroxyacyl-CoA dehydrogenase: HADH; enoyl-CoA hydratase / 3-hydroxyacyl-CoA dehydrogenase / 3,2-trans-enoyl-CoA isomerase: EHHADH.
* Oxaloacetate <=> L-Aspartate. L-Aspartate + 2-Oxoglutarate <=> Oxaloacetate + L-Glutamate (R00355, EC 2.6.1.1). Catalysed by aspartate aminotransferase, mitochondrial: GOT2 (128793489).
* Acetate <=> Acetyl-CoA. ATP + Acetate + CoA <=> AMP + Diphosphate + Acetyl-CoA (R00235, EC 6.2.1.1). Catalysed by acetyl-CoA synthetase: ACSS1 (128785547), ACSS2 (128796712).
* (2R)-3-Sulfolactate <=> 3-Sulfopyruvate. (2R)-3-Sulfolactate + NAD+ <=> 3-Sulfopyruvate + NADH + H+ (R07136, EC 1.1.1.37). Catalysed by malate dehydrogenase: MDH1; malate dehydrogenase: MDH2.
* 3-Oxopropanoate <=> Acetyl-CoA. 3-Oxopropanoate + CoA + NAD+ <=> Acetyl-CoA + CO2 + NADH + H+ (R00705, EC 1.2.1.18, 1.2.1.27). Catalysed by malonate-semialdehyde dehydrogenase (acetylating) / methylmalonate-semialdehyde dehydrogenase: ALDH6A1 (128789783).
* 3-Oxopropanoate <=> Acetyl-CoA. 3-Oxopropanoate + CoA + NADP+ <=> Acetyl-CoA + CO2 + NADPH + H+ (R00706, EC 1.2.1.18). Catalysed by malonate-semialdehyde dehydrogenase (acetylating) / methylmalonate-semialdehyde dehydrogenase: ALDH6A1.
* Glycerone <=> Glycerone phosphate. ATP + Glycerone <=> ADP + Glycerone phosphate (R01011, EC 2.7.1.29). Catalysed by triose/dihydroxyacetone kinase / FAD-AMP lyase (cyclizing): TKFC (128790014).
* D-Fructose 6-phosphate <=> D-Fructose 1,6-bisphosphate. ATP + D-Fructose 6-phosphate <=> ADP + D-Fructose 1,6-bisphosphate (R00756, EC 2.7.1.11). Catalysed by 6-phosphofructokinase 1: PFKP (128787389), PFKL (128793060), PFKM (128801529).
* Acetaldehyde <=> Acetate. Acetaldehyde + NAD+ + H2O <=> Acetate + NADH + H+ (R00710, EC 1.2.1.3). Catalysed by aldehyde dehydrogenase family 9 member A1: ALDH9A1 (128791984); aldehyde dehydrogenase family 7 member A1: ALDH7A1 (128782333).
* Glycolate <=> Glyoxylate. Glycolate + NADP+ <=> Glyoxylate + NADPH + H+ (R00465, EC 1.1.1.79). Catalysed by glyoxylate/hydroxypyruvate reductase: GRHPR.
* Glycolate <=> Glyoxylate. Glycolate + Oxygen <=> Glyoxylate + Hydrogen peroxide (R00475, EC 1.1.3.15). Catalysed by (S)-2-hydroxy-acid oxidase: HAO2 (128784687), HAO1 (128786300).
* Succinate <=> Succinyl-CoA. ITP + Succinate + CoA <=> IDP + Orthophosphate + Succinyl-CoA (R00727, EC 6.2.1.4). Catalysed by succinyl-CoA synthetase alpha subunit: SUCLG1 (128787393); succinyl-CoA synthetase beta subunit: SUCLA2 (128784733), SUCLG2 (128794279).
* Fumarate + Acetoacetate <=> 4-Fumarylacetoacetate. Acetoacetate + Fumarate <=> 4-Fumarylacetoacetate + H2O (R01364, EC 3.7.1.2). Catalysed by fumarylacetoacetase: FAH (128794899).
* Pyruvate <=> Phosphoenolpyruvate. ATP + Pyruvate <=> ADP + Phosphoenolpyruvate (R00200, EC 2.7.1.40). Catalysed by pyruvate kinase: PKM (128794862).
* Pyruvate <=> Acetyl-CoA. Pyruvate + CoA + NAD+ <=> Acetyl-CoA + CO2 + NADH + H+ (R00209, EC 1.2.1.104). Catalysed by pyruvate dehydrogenase E1 component subunit beta: PDHB (128793959); dihydrolipoyl dehydrogenase: DLD (128788346); pyruvate dehydrogenase E2 component (dihydrolipoyllysine-residue acetyltransferase): DLAT (128799144).
* Succinate semialdehyde <=> Succinate. Succinate semialdehyde + NAD+ + H2O <=> Succinate + NADH + H+ (R00713, EC 1.2.1.24). Catalysed by succinate-semialdehyde dehydrogenase: ALDH5A1 (128784072).
* Oxaloacetate <=> Phosphoenolpyruvate. GTP + Oxaloacetate <=> GDP + Phosphoenolpyruvate + CO2 (R00431, EC 4.1.1.32). Catalysed by phosphoenolpyruvate carboxykinase (GTP): PCK1 (128796846).
* Oxaloacetate <=> Phosphoenolpyruvate. ITP + Oxaloacetate <=> IDP + Phosphoenolpyruvate + CO2 (R00726, EC 4.1.1.32). Catalysed by phosphoenolpyruvate carboxykinase (GTP): PCK1.
* L-Glutamate <=> 2-Oxoglutarate. L-Glutamate + NAD+ + H2O <=> 2-Oxoglutarate + Ammonia + NADH + H+ (R00243, EC 1.4.1.3). Catalysed by glutamate dehydrogenase (NAD(P)+): GLUD1.
* 2-Oxoglutarate <=> Succinyl-CoA. 2-Oxoglutarate + CoA + NAD+ <=> Succinyl-CoA + CO2 + NADH + H+ (R08549, EC 1.2.1.105). Catalysed by 2-oxoglutarate dehydrogenase E1 component: OGDHL (128791583), OGDH (128801022); dihydrolipoyl dehydrogenase: DLD; 2-oxoglutarate dehydrogenase E2 component (dihydrolipoamide succinyltransferase): DLST (128789254).
* L-Glutamate <=> 4-Aminobutanoate. L-Glutamate <=> 4-Aminobutanoate + CO2 (R00261, EC 4.1.1.15). Catalysed by glutamate decarboxylase: GAD1 (128790439), GAD2 (128797628).
* L-Glutamate <=> L-Glutamyl-tRNA(Glu). tRNA(Glu) + L-Glutamate + ATP <=> L-Glutamyl-tRNA(Glu) + Diphosphate + AMP (R05578, EC 6.1.1.17). Catalysed by glutamyl-tRNA synthetase: EARS2 (128796233); bifunctional glutamyl/prolyl-tRNA synthetase: EPRS1 (128785695).
* 5-Aminolevulinate <=> Porphobilinogen. 2 5-Aminolevulinate <=> Porphobilinogen + 2 H2O (R00036, EC 4.2.1.24). Catalysed by porphobilinogen synthase: ALAD (128798361).
* Porphobilinogen <=> Hydroxymethylbilane. 4 Porphobilinogen + H2O <=> Hydroxymethylbilane + 4 Ammonia (R00084, EC 2.5.1.61). Catalysed by hydroxymethylbilane synthase: HMBS (128799125).
* Hydroxymethylbilane <=> Uroporphyrinogen III. Hydroxymethylbilane <=> Uroporphyrinogen III + H2O (R03165, EC 4.2.1.75). Catalysed by uroporphyrinogen-III synthase: UROS (128791181).
* Isocitrate <=> 2-Oxoglutarate. Isocitrate + NAD+ <=> 2-Oxoglutarate + CO2 + NADH + H+ (R00709, EC 1.1.1.41). Catalysed by isocitrate dehydrogenase (NAD+): IDH3B (128787596), IDH3A (128794500), IDH3G (128801880).
* 3-Phospho-D-glycerate <=> 3-Phosphonooxypyruvate. 3-Phospho-D-glycerate + NAD+ <=> 3-Phosphonooxypyruvate + NADH + H+ (R01513, EC 1.1.1.95). Catalysed by D-3-phosphoglycerate dehydrogenase / 2-oxoglutarate reductase: PHGDH (128792045).
* D-Ribose 5-phosphate <=> 5-Phospho-alpha-D-ribose 1-diphosphate. ATP + D-Ribose 5-phosphate <=> AMP + 5-Phospho-alpha-D-ribose 1-diphosphate (R01049, EC 2.7.6.1). Catalysed by ribose-phosphate pyrophosphokinase: PRPS2 (128783782), PRPS1 (128795322).
* L-Pipecolate <=> (S)-2,3,4,5-Tetrahydropyridine-2-carboxylate. L-Pipecolate + Oxygen <=> (S)-2,3,4,5-Tetrahydropyridine-2-carboxylate + Hydrogen peroxide (R02204, EC 1.5.3.7). Catalysed by sarcosine oxidase / L-pipecolate oxidase: PIPOX (128798118).
* L-2-Aminoadipate 6-semialdehyde <=> L-2-Aminoadipate. L-2-Aminoadipate 6-semialdehyde + NAD+ + H2O <=> L-2-Aminoadipate + NADH + H+ (R03102, EC 1.2.1.31). Catalysed by aldehyde dehydrogenase family 7 member A1: ALDH7A1.
* L-2-Aminoadipate 6-semialdehyde <=> L-2-Aminoadipate. L-2-Aminoadipate 6-semialdehyde + NADP+ + H2O <=> L-2-Aminoadipate + NADPH + H+ (R03103, EC 1.2.1.31). Catalysed by aldehyde dehydrogenase family 7 member A1: ALDH7A1.
* 2-Phospho-D-glycerate <=> 3-Phospho-D-glycerate (R01518, EC 5.4.2.11). Catalysed by 2,3-bisphosphoglycerate-dependent phosphoglycerate mutase: PGAM1 (128791258); bisphosphoglycerate/phosphoglycerate mutase: BPGM (128788703).
* Homogentisate <=> 4-Maleylacetoacetate. Homogentisate + Oxygen <=> 4-Maleylacetoacetate (R02519, EC 1.13.11.5). Catalysed by homogentisate 1,2-dioxygenase: HGD (128784577).
* 4-Maleylacetoacetate <=> 4-Fumarylacetoacetate (R03181, EC 5.2.1.2). Catalysed by maleylacetoacetate isomerase: GSTZ1 (128790163).
* 3-Fumarylpyruvate <=> Fumarate + Pyruvate. 3-Fumarylpyruvate + H2O <=> Fumarate + Pyruvate (R01085, EC 3.7.1.5). Catalysed by acylpyruvate hydrolase: FAHD1 (128796067).
* Gentisate aldehyde <=> 2,5-Dihydroxybenzoate. 2,5-Dihydroxybenzoate + Hydrogen peroxide <=> Gentisate aldehyde + Oxygen + H2O (R02657, EC 1.2.3.1). Catalysed by aldehyde oxidase: AOX1 (128790780).
* S-(Hydroxymethyl)glutathione <=> S-Formylglutathione. S-(Hydroxymethyl)glutathione + NAD+ <=> S-Formylglutathione + NADH + H+ (R06983, EC 1.1.1.284). Catalysed by S-(hydroxymethyl)glutathione dehydrogenase / alcohol dehydrogenase: 128787302.
* S-Formylglutathione <=> Formate. S-Formylglutathione + H2O <=> Formate + Glutathione (R00527, EC 3.1.2.12). Catalysed by S-formylglutathione hydrolase: ESD (128783700).
* 5-Methyltetrahydrofolate <=> 5,10-Methylenetetrahydrofolate. 5-Methyltetrahydrofolate + NADP+ <=> 5,10-Methylenetetrahydrofolate + NADPH + H+ (R01224, EC 1.5.1.53). Catalysed by methylenetetrahydrofolate reductase (NADPH): MTHFR (128798855).
* D-Gluconic acid <=> 6-Phospho-D-gluconate. ATP + D-Gluconic acid <=> ADP + 6-Phospho-D-gluconate (R01737, EC 2.7.1.12). Catalysed by gluconokinase: IDNK (128782162).
* Xanthine <=> Urate. Xanthine + NAD+ + H2O <=> Urate + NADH + H+ (R02103, EC 1.17.1.4). Catalysed by xanthine dehydrogenase/oxidase: XDH (128785389).
* Urate <=> 5-Hydroxyisourate. Urate + Oxygen + H2O <=> 5-Hydroxyisourate + Hydrogen peroxide (R02106, EC 1.7.3.3). Catalysed by urate oxidase: 128791967.
* Ammonia <=> L-Glutamine. ATP + L-Glutamate + Ammonia <=> ADP + Orthophosphate + L-Glutamine (R00253, EC 6.3.1.2). Catalysed by glutamine synthetase: GLUL (128792182).
* 1,3,7-Trimethyluric acid <=> 3,6,8-Trimethylallantoin. 1,3,7-Trimethyluric acid + Oxygen + 2 H2O <=> 3,6,8-Trimethylallantoin + CO2 + Hydrogen peroxide (R07981, EC 1.7.3.3). Catalysed by urate oxidase: 128791967.
* 3'-Phosphoadenylyl sulfate <=> Adenylyl sulfate. 3'-Phosphoadenylyl sulfate + H2O <=> Adenylyl sulfate + Orthophosphate (R00508, EC 3.1.3.7). Catalysed by 3'(2'), 5'-bisphosphate nucleotidase: BPNT1 (128785696); Golgi-resident PAP phosphatase: BPNT2 (128791231).
* Sulfite <=> Sulfate. Sulfite + Oxygen + H2O <=> Sulfate + Hydrogen peroxide (R00533, EC 1.8.3.1). Catalysed by sulfite oxidase: SUOX (128801552).
* Hydrogen sulfide <=> S-Sulfanylglutathione. Hydrogen sulfide + Glutathione + Quinone <=> S-Sulfanylglutathione + Hydroquinone (R11929, EC 1.8.5.8). Catalysed by eukaryotic sulfide quinone oxidoreductase: SQOR (128794616).
* UDP-glucose <=> UDP-glucuronate. UDP-glucose + H2O + 2 NAD+ <=> UDP-glucuronate + 2 NADH + 2 H+ (R00286, EC 1.1.1.22). Catalysed by UDPglucose 6-dehydrogenase: UGDH (128787346).
* O-Phospho-L-serine <=> L-Serine. O-Phospho-L-serine + H2O <=> L-Serine + Orthophosphate (R00582, EC 3.1.3.3). Catalysed by phosphoserine phosphatase: PSPH (128798205).
* Ethanol <=> Acetaldehyde. Ethanol + NADP+ <=> Acetaldehyde + NADPH + H+ (R00746, EC 1.1.1.2). Catalysed by alcohol dehydrogenase (NADP+): AKR1A1 (128791922).
* Ethanol <=> Acetaldehyde. Ethanol + NAD+ <=> Acetaldehyde + NADH + H+ (R00754, EC 1.1.1.1). Catalysed by S-(hydroxymethyl)glutathione dehydrogenase / alcohol dehydrogenase: 128787302.
* D-Fructose 1-phosphate <=> Glycerone phosphate. D-Fructose 1-phosphate <=> Glycerone phosphate + D-Glyceraldehyde (R02568, EC 4.1.2.13). Catalysed by fructose-bisphosphate aldolase, class I: ALDOC, ALDOA.
* alpha-D-Glucose <=> beta-D-Glucose (R01602, EC 5.1.3.3). Catalysed by aldose 1-epimerase: GALM (128785512).
* D-Glucono-1,5-lactone <=> D-Gluconic acid. D-Glucono-1,5-lactone + H2O <=> D-Gluconic acid (R01519, EC 3.1.1.17). Catalysed by gluconolactonase: RGN (128783899), 128783944.
* beta-D-Glucose <=> beta-D-Glucose 6-phosphate. ATP + beta-D-Glucose <=> ADP + beta-D-Glucose 6-phosphate (R01600, EC 2.7.1.1, 2.7.1.2). Catalysed by hexokinase: 128791217, 128800884; glucokinase: GCK (128800894).
* alpha-D-Glucose <=> alpha-D-Glucose 6-phosphate. ATP + alpha-D-Glucose <=> ADP + alpha-D-Glucose 6-phosphate (R01786, EC 2.7.1.1, 2.7.1.2). Catalysed by hexokinase: 128791217, 128800884; glucokinase: GCK.
* D-Glucose 1-phosphate <=> alpha-D-Glucose 6-phosphate (R00959, EC 5.4.2.2). Catalysed by phosphoglucomutase: PGM1 (128791955).
* Butanoyl-CoA <=> Crotonoyl-CoA. Butanoyl-CoA + FAD <=> FADH2 + Crotonoyl-CoA (R01175, EC 1.3.8.1). Catalysed by butyryl-CoA dehydrogenase: ACADS (128797411).
* Pyridoxal <=> 4-Pyridoxate. Pyridoxal + Oxygen + H2O <=> 4-Pyridoxate + Hydrogen peroxide (R01709, EC 1.2.3.1). Catalysed by aldehyde oxidase: AOX1.
* (S)-Lactate <=> Pyruvate. (S)-Lactate + NAD+ <=> Pyruvate + NADH + H+ (R00703, EC 1.1.1.27). Catalysed by L-lactate dehydrogenase: LDHB (128788708), 128789674.
* epsilon-Caprolactone <=> 6-Hydroxyhexanoic acid. epsilon-Caprolactone + H2O <=> 6-Hydroxyhexanoic acid (R03751, EC 3.1.1.17). Catalysed by gluconolactonase: RGN, 128783944.
* 6-Hydroxyhexanoic acid <=> Adipate semialdehyde. 6-Hydroxyhexanoic acid + NADP+ <=> Adipate semialdehyde + NADPH + H+ (R05231, EC 1.1.1.2). Catalysed by alcohol dehydrogenase (NADP+): AKR1A1.
* 3-Hydroxy-3-(4-methylpent-3-en-1-yl)glutaryl-CoA <=> 7-Methyl-3-oxo-6-octenoyl-CoA. 3-Hydroxy-3-(4-methylpent-3-en-1-yl)glutaryl-CoA <=> 7-Methyl-3-oxo-6-octenoyl-CoA + Acetate (R08090, EC 4.1.3.4). Catalysed by hydroxymethylglutaryl-CoA lyase: HMGCLL1 (128785977), HMGCL (128799912).
* 3-Hydroxy-5-methylhex-4-enoyl-CoA <=> 5-Methyl-3-oxo-4-hexenoyl-CoA. 3-Hydroxy-5-methylhex-4-enoyl-CoA + NAD+ <=> 5-Methyl-3-oxo-4-hexenoyl-CoA + NADH + H+ (R08094, EC 1.1.1.35). Catalysed by 3-hydroxyacyl-CoA dehydrogenase: HADH.
* O-Phospho-L-serine <=> 3-Phosphonooxypyruvate. O-Phospho-L-serine + 2-Oxoglutarate <=> 3-Phosphonooxypyruvate + L-Glutamate (R04173, EC 2.6.1.52). Catalysed by phosphoserine aminotransferase: PSAT1 (128782127).
* trans-3-Chloro-2-propene-1-ol <=> trans-3-Chloroallyl aldehyde. trans-3-Chloro-2-propene-1-ol + NAD+ <=> trans-3-Chloroallyl aldehyde + NADH + H+ (R05233, EC 1.1.1.1). Catalysed by S-(hydroxymethyl)glutathione dehydrogenase / alcohol dehydrogenase: 128787302.
* cis-3-Chloro-2-propene-1-ol <=> cis-3-Chloroallyl aldehyde. cis-3-Chloro-2-propene-1-ol + NAD+ <=> cis-3-Chloroallyl aldehyde + NADH + H+ (R05234, EC 1.1.1.1). Catalysed by S-(hydroxymethyl)glutathione dehydrogenase / alcohol dehydrogenase: 128787302.
* 1-Hydroxymethylnaphthalene <=> 1-Naphthaldehyde. 1-Hydroxymethylnaphthalene + NAD+ <=> 1-Naphthaldehyde + NADH + H+ (R06917, EC 1.1.1.1). Catalysed by S-(hydroxymethyl)glutathione dehydrogenase / alcohol dehydrogenase: 128787302.
* (2-Naphthyl)methanol <=> 2-Naphthaldehyde. (2-Naphthyl)methanol + NAD+ <=> 2-Naphthaldehyde + NADH + H+ (R06927, EC 1.1.1.1). Catalysed by S-(hydroxymethyl)glutathione dehydrogenase / alcohol dehydrogenase: 128787302.

[Other genes on the map]
* AMACR (128782342): alpha-methylacyl-CoA racemase [K01796; EC 5.1.99.4]

[Modules complete in this genome]
* Pentose phosphate pathway, oxidative phase, glucose-6P => ribulose-5P (M00006)
